Glycine, serine and threonine metabolism in Fusobacterium nucleatum
Subsystem of 851.301 (emmamglass/PATHGENN), a genome-scale metabolic model of Fusobacterium nucleatum. It holds 19 reactions and 19 genes.
The model file names no subsystems; reactions are grouped by the subsystem or pathway that their identifiers have in BiGG, VMH, KEGG or MetaCyc, so a group may be only a fragment of its pathway.
The model names genes by KEGG entries, such as hsw:Hsw_PA0101. These are probably homologs, not this organism's own genes.

1. ATP:L-homoserine O-phosphotransferase (rxn38153_c), EC 2.7.1.39
   L-Homoserine + ATP => O-Phospho-L-homoserine + ADP + H+  (cytosol)
   Genes: hsw:Hsw_PA0101 or fnu:FN0922 or fhw:RN87_06585

2. O-Phospho-L-homoserine phospho-lyase (adding water) (rxn31088_c), EC 4.2.3.1, 4.2.99.2
   H2O + O-Phospho-L-homoserine => Phosphate + L-Threonine  (cytosol)
   Genes: fhw:RN87_06590

3. L-serine dehydratase (rxn30143_c), EC 4.3.1.19
   L-Threonine => NH3 + 2-Oxobutyrate  (cytosol)
   Genes: fhw:RN87_04700 or fhw:RN87_01980

4. Threonine Aldolase (rxn35214_c), EC 4.1.2.5
   L-Threonine <=> Glycine + Acetaldehyde  (cytosol)
   Genes: fhw:RN87_07310

5. Rxn0-5234.M.Chlamyexp.L-Allo-Threonine (rxn38981_c), EC 4.1.2.48, 4.1.2.49, 4.1.2.5
   L-Allothreonine <=> Glycine + Acetaldehyde  (cytosol)
   Genes: fhw:RN87_07310

6. Phosphoglycerate Dehydrogenase (rxn31801_c), EC 1.1.1.95
   3-Phosphoglycerate + NAD <=> 3-Phosphonooxypyruvate + NADH + H+  (cytosol)
   Genes: stea:C0679_01120

7. Homoserine Dehydrogenase (rxn27933_c), EC 1.1.1.3
   NAD + L-Homoserine <=> L-Aspartate4-semialdehyde + NADH + H+  (cytosol)
   Genes: fhw:RN87_06595

8. Homoserine Dehydrogenase (rxn27932_c), EC 1.1.1.3
   NADP + L-Homoserine <=> NADPH + H+ + L-Aspartate4-semialdehyde  (cytosol)
   Genes: fhw:RN87_06595

9. Aspartate-Semialdehyde Dehydrogenase (rxn33374_c), EC 1.2.1.11
   4-Phospho-L-aspartate + NADPH + H+ <=> NADP + Phosphate + L-Aspartate4-semialdehyde  (cytosol)
   Genes: kci:CKCE_0405 or fhw:RN87_06580

10. Creatine amidinohydrolase (rxn01142_c), EC 3.5.3.3
   Creatine + H2O => Urea + Sarcosine  (cytosol)
   Genes: cfn:CFAL_02435

11. SARCOX-RXN (rxn31075_c), EC 1.5.3.1
   Sarcosine + H2O + O2 => Formaldehyde + H2O2 + Glycine  (cytosol)
   Genes: ctc:CTC_02435

12. Aspartate Kinase (rxn27724_c), EC 2.7.2.4
   ATP + L-Aspartate <=> ADP + 4-Phospho-L-aspartate  (cytosol)
   Genes: fhw:RN87_06600

13. L-O-Phosphoserine phosphohydrolase (rxn30983_c), EC 3.1.3.3
   phosphoserine + H2O => Phosphate + L-Serine  (cytosol)
   Genes: btw:BF38_3256

14. L-Serine Ammonia-Lyase (rxn32961_c), EC 4.2.1.13, 4.3.1.17, 4.3.1.19
   L-Serine => NH3 + Pyruvate  (cytosol)
   Genes: fhw:RN87_04700 or fhw:RN87_01980 or fhw:RN87_08525

15. Cdp-Diacylglycerol:L-Serine 3-Phosphatidyltransferase (rxn06044_c), EC 2.7.8.8
   L-Serine + CDP-diacylglycerol <=> CMP + H+ + ps_BS  (cytosol)
   Genes: fhw:RN87_07845

16. Tryptophan Synthase (rxn33994_c), EC 4.2.1.20
   L-Serine + Indoleglycerol phosphate <=> H2O + L-Tryptophan + Glyceraldehyde3-phosphate  (cytosol)
   Genes: fhw:RN87_10065

17. Threonine Aldolase (rxn27914_c), EC 2.1.2.1
   L-Serine + Tetrahydrofolate => H2O + Glycine + 5-10-Methylenetetrahydrofolate  (cytosol)

18. L-Serine Hydro-Lyase (Adding Homocysteine; L-Cystathionine-Forming) (rxn15167_c), EC 4.2.1.22
   L-Serine + Homocysteine => H2O + (2R)-2-azaniumyl-4-{[(2R)-2-azaniumyl-2-carboxylatoethyl]sulfanyl}butanoate  (cytosol)

19. D-Glycerate Dehydrogenase (rxn27943_c), EC 1.1.1.26, 1.1.1.29, 1.1.1.81
   NAD + Glycerate <=> Hydroxypyruvate + NADH + H+  (cytosol)
   Genes: fhw:RN87_06905